Cysteine and methionine metabolism in Bacillus cereus ATCC 14579
Subsystem of No description (dengxiao01/model_contorl), a genome-scale metabolic model of Bacillus cereus ATCC 14579. It holds 3 reactions and 3 genes.
The model file names no subsystems; reactions are grouped by the subsystem or pathway that their identifiers have in BiGG, VMH, KEGG or MetaCyc, so a group may be only a fragment of its pathway.

- acetyl-CoA + L-homoserine <-> CoA + O-acetyl-L-homoserine in the generic compartment 1. mnxr145261 (EC 2.3.1.31), encoded by metAA;BC_5405.
- 2 H(+) + formate + CO + 3-(methylsulfanyl)propanoate <-> 1,2-dihydroxy-5-(methylsulfanyl)pent-1-en-3-one + O2 in the generic compartment 1. mnxr152744 (EC 1.13.11.53), encoded by mtnD;BC_4039.
- S-adenosyl-L-homocysteine + H2O <-> adenine + S-(5-deoxy-beta-D-ribos-5-yl)-L-homocysteine in the generic compartment 1. mnxr152916 (EC 3.2.2.9), encoded by mtnN;BC_4368.